# Microbial metabolism in diverse environments - Bacillus sp. X1(2014) (part 2 of 2)
KEGG pathway gst01120
Organism: Bacillus sp. X1(2014) (Prokaryotes > Bacteria > Bacilli > Bacillus)
Projected from a reference pathway through KEGG orthologs, so not all of it need apply to this organism.

## Further reactions
  10-Formyltetrahydrofolate <=> 5,10-Methenyltetrahydrofolate. 5,10-Methenyltetrahydrofolate + H2O <=> 10-Formyltetrahydrofolate + H+ (R01655, EC 3.5.4.9). Catalysed by methylenetetrahydrofolate dehydrogenase (NADP+) / methenyltetrahydrofolate cyclohydrolase: HW35_03975.
  5,10-Methenyltetrahydrofolate <=> 5,10-Methylenetetrahydrofolate. 5,10-Methylenetetrahydrofolate + NADP+ <=> 5,10-Methenyltetrahydrofolate + NADPH (R01220, EC 1.5.1.5). Catalysed by methylenetetrahydrofolate dehydrogenase (NADP+) / methenyltetrahydrofolate cyclohydrolase: HW35_03975.
  5,10-Methylenetetrahydrofolate <=> 5-Methyltetrahydrofolate. 5-Methyltetrahydrofolate + NAD+ <=> 5,10-Methylenetetrahydrofolate + NADH + H+ (R07168, EC 1.5.1.54). Catalysed by methionine synthase / methylenetetrahydrofolate reductase (NADH): HW35_06665.
  Phosphoenolpyruvate <=> (2R)-O-Phospho-3-sulfolactate. (2R)-O-Phospho-3-sulfolactate <=> Sulfite + Phosphoenolpyruvate (R07476, EC 4.4.1.19). Catalysed by phosphosulfolactate synthase: HW35_17420.
  (2R)-3-Sulfolactate <=> 3-Sulfopyruvate. (2R)-3-Sulfolactate + NAD+ <=> 3-Sulfopyruvate + NADH + H+ (R07136, EC 1.1.1.37). Catalysed by malate dehydrogenase: HW35_05660.
  L-Aspartate <=> 4-Phospho-L-aspartate. ATP + L-Aspartate <=> ADP + 4-Phospho-L-aspartate (R00480, EC 2.7.2.4). Catalysed by aspartate kinase: HW35_02360, HW35_05435, HW35_16895.
  4-Phospho-L-aspartate <=> L-Aspartate 4-semialdehyde. L-Aspartate 4-semialdehyde + Orthophosphate + NADP+ <=> 4-Phospho-L-aspartate + NADPH + H+ (R02291, EC 1.2.1.11). Catalysed by aspartate-semialdehyde dehydrogenase: HW35_16890.
  Ascorbate <=> L-Ascorbate 6-phosphate. Protein N(pi)-phospho-L-histidine + Ascorbate <=> Protein histidine + L-Ascorbate 6-phosphate (R07671, EC 2.7.1.194). Catalysed by ascorbate PTS system EIIB component: HW35_08550; ascorbate PTS system EIIC component: HW35_08545.
  3-Oxopropanoate <=> Acetyl-CoA. 3-Oxopropanoate + CoA + NAD+ <=> Acetyl-CoA + CO2 + NADH + H+ (R00705, EC 1.2.1.18, 1.2.1.27). Catalysed by malonate-semialdehyde dehydrogenase (acetylating) / methylmalonate-semialdehyde dehydrogenase: HW35_01145, HW35_12545.
  3-Oxopropanoate <=> Acetyl-CoA. 3-Oxopropanoate + CoA + NADP+ <=> Acetyl-CoA + CO2 + NADPH + H+ (R00706, EC 1.2.1.18). Catalysed by malonate-semialdehyde dehydrogenase (acetylating) / methylmalonate-semialdehyde dehydrogenase: HW35_01145, HW35_12545.
  Oxaloacetate <=> Phosphoenolpyruvate. ATP + Oxaloacetate <=> ADP + Phosphoenolpyruvate + CO2 (R00341, EC 4.1.1.49). Catalysed by phosphoenolpyruvate carboxykinase (ATP): HW35_06165.
  Ectoine <=> N(alpha)-Acetyl-L-2,4-diaminobutyrate. Ectoine + H2O <=> N(alpha)-Acetyl-L-2,4-diaminobutyrate (R09800, EC 3.5.4.44). Catalysed by ectoine hydrolase: HW35_17680, HW35_17715.
  Nitrate <=> Nitrite. Nitrate + Hydroquinone <=> Nitrite + Quinone + H2O (R09497, EC 1.7.5.1). Catalysed by nitrate reductase / nitrite oxidoreductase, alpha subunit: narZ; nitrate reductase / nitrite oxidoreductase, beta subunit: narH; nitrate reductase gamma subunit: HW35_14065.
  Thiosulfate <=> Tetrathionate. 2 Thiosulfate + Decylubiquinone <=> Tetrathionate + Decylubiquinol (R07177, EC 1.8.5.2). Catalysed by thiosulfate dehydrogenase (quinone) large subunit: HW35_13100.
  Glycolate <=> Glyoxylate. Glycolate + NADP+ <=> Glyoxylate + NADPH + H+ (R00465, EC 1.1.1.79). Catalysed by glyoxylate/hydroxypyruvate reductase: HW35_01915.
  Glycolate <=> Glyoxylate. Glycolate + Oxygen <=> Glyoxylate + Hydrogen peroxide (R00475, EC 1.1.3.15). Catalysed by glycolate dehydrogenase FAD-linked subunit: HW35_01880, HW35_08635; glycolate dehydrogenase FAD-binding subunit: HW35_01890; glycolate dehydrogenase iron-sulfur subunit: HW35_01885, HW35_08640.
  Glycolate <=> Glyoxylate. Glycolate + Acceptor <=> Glyoxylate + Reduced acceptor (R00476, EC 1.1.99.14). Catalysed by glycolate dehydrogenase FAD-linked subunit: HW35_01880, HW35_08635; glycolate dehydrogenase FAD-binding subunit: HW35_01890; glycolate dehydrogenase iron-sulfur subunit: HW35_01885, HW35_08640.
  Glycolate <=> Glyoxylate. Glycolate + NAD+ <=> Glyoxylate + NADH + H+ (R00717, EC 1.1.1.26). Catalysed by glyoxylate reductase: HW35_06960.
  (S)-Malate <=> Glyoxylate. (S)-Malate + CoA <=> Acetyl-CoA + H2O + Glyoxylate (R00472, EC 2.3.3.9). Catalysed by malate synthase: HW35_01875.
  Pyruvate <=> Phosphoenolpyruvate. ATP + Pyruvate <=> ADP + Phosphoenolpyruvate (R00200, EC 2.7.1.40). Catalysed by pyruvate kinase: HW35_05685.
  Pyruvate <=> Acetyl-CoA. Pyruvate + CoA + NAD+ <=> Acetyl-CoA + CO2 + NADH + H+ (R00209, EC 1.2.1.104). Catalysed by pyruvate dehydrogenase E1 component subunit alpha: HW35_15930; pyruvate dehydrogenase E1 component subunit beta: HW35_15935; dihydrolipoyl dehydrogenase: HW35_03895, HW35_15945; pyruvate dehydrogenase E2 component (dihydrolipoyllysine-residue acetyltransferase): HW35_15940.
  Pyruvate <=> Acetyl-CoA. Acetyl-CoA + Formate <=> CoA + Pyruvate (R00212, EC 2.3.1.54). Catalysed by formate C-acetyltransferase: HW35_02510.
  Succinate semialdehyde <=> Succinate. Succinate semialdehyde + NAD+ + H2O <=> Succinate + NADH + H+ (R00713, EC 1.2.1.16). Catalysed by succinate-semialdehyde dehydrogenase / glutarate-semialdehyde dehydrogenase: gabD.
  Succinate semialdehyde <=> Succinate. Succinate semialdehyde + NADP+ + H2O <=> Succinate + NADPH + H+ (R00714, EC 1.2.1.16, 1.2.1.79). Catalysed by succinate-semialdehyde dehydrogenase / glutarate-semialdehyde dehydrogenase: gabD.
  (S)-3-Hydroxybutanoyl-CoA <=> Acetoacetyl-CoA. (S)-3-Hydroxybutanoyl-CoA + NADP+ <=> Acetoacetyl-CoA + NADPH + H+ (R01976, EC 1.1.1.157). Catalysed by 3-hydroxybutyryl-CoA dehydrogenase: HW35_09280.
  L-Glutamate <=> L-Glutamine. 2 L-Glutamate + NADP+ <=> L-Glutamine + 2-Oxoglutarate + NADPH + H+ (R00114, EC 1.4.1.13). Catalysed by glutamate synthase (NADPH) large chain: HW35_14280.
  L-Glutamate <=> 2-Oxoglutarate. L-Glutamate + NAD+ + H2O <=> 2-Oxoglutarate + Ammonia + NADH + H+ (R00243, EC 1.4.1.2). Catalysed by glutamate dehydrogenase: HW35_01095, HW35_03475.
  2-Oxoglutarate <=> Succinyl-CoA. 2-Oxoglutarate + CoA + NAD+ <=> Succinyl-CoA + CO2 + NADH + H+ (R08549, EC 1.2.1.105). Catalysed by dihydrolipoyl dehydrogenase: HW35_03895, HW35_15945.
  4-Aminobutanoate <=> Succinate semialdehyde. 4-Aminobutanoate + 2-Oxoglutarate <=> Succinate semialdehyde + L-Glutamate (R01648, EC 2.6.1.19). Catalysed by 4-aminobutyrate aminotransferase: HW35_12360.
  L-Glutamyl-tRNA(Glu) <=> (S)-4-Amino-5-oxopentanoate. L-Glutamyl-tRNA(Glu) + NADPH + H+ <=> (S)-4-Amino-5-oxopentanoate + tRNA(Glu) + NADP+ (R04109, EC 1.2.1.70). Catalysed by glutamyl-tRNA reductase: HW35_05240.
  (S)-4-Amino-5-oxopentanoate <=> 5-Aminolevulinate. 5-Aminolevulinate <=> (S)-4-Amino-5-oxopentanoate (R02272, EC 5.4.3.8). Catalysed by glutamate-1-semialdehyde 2,1-aminomutase: HW35_05215, HW35_14285.
  5-Aminolevulinate <=> Porphobilinogen. 2 5-Aminolevulinate <=> Porphobilinogen + 2 H2O (R00036, EC 4.2.1.24). Catalysed by porphobilinogen synthase: HW35_05220.
  Porphobilinogen <=> Hydroxymethylbilane. 4 Porphobilinogen + H2O <=> Hydroxymethylbilane + 4 Ammonia (R00084, EC 2.5.1.61). Catalysed by hydroxymethylbilane synthase: HW35_05230.
  Hydroxymethylbilane <=> Uroporphyrinogen III. Hydroxymethylbilane <=> Uroporphyrinogen III + H2O (R03165, EC 4.2.1.75). Catalysed by uroporphyrinogen-III synthase: HW35_01180, HW35_05225.
  Isocitrate <=> Glyoxylate. Isocitrate <=> Succinate + Glyoxylate (R00479, EC 4.1.3.1). Catalysed by isocitrate/methylisocitrate lyase: HW35_11805.
  3-Phospho-D-glycerate <=> 3-Phosphonooxypyruvate. 3-Phospho-D-glycerate + NAD+ <=> 3-Phosphonooxypyruvate + NADH + H+ (R01513, EC 1.1.1.95). Catalysed by D-3-phosphoglycerate dehydrogenase / 2-oxoglutarate reductase: HW35_06605.
  Glycerone phosphate <=> Methylglyoxal. Glycerone phosphate <=> Methylglyoxal + Orthophosphate (R01016, EC 4.2.3.3). Catalysed by methylglyoxal synthase: HW35_03245.
  D-Ribose 5-phosphate <=> 5-Phospho-alpha-D-ribose 1-diphosphate. ATP + D-Ribose 5-phosphate <=> AMP + 5-Phospho-alpha-D-ribose 1-diphosphate (R01049, EC 2.7.6.1). Catalysed by ribose-phosphate pyrophosphokinase: HW35_01260, HW35_10265.
  D-Lysine <=> 6-Amino-2-oxohexanoate. D-Lysine + 2-Oxo acid <=> 6-Amino-2-oxohexanoate + D-Amino acid (R02851, EC 2.6.1.21). Catalysed by D-alanine transaminase: HW35_06040.
  L-Serine <=> O-Acetyl-L-serine. L-Serine + Acetyl-CoA <=> O-Acetyl-L-serine + CoA (R00586, EC 2.3.1.30). Catalysed by serine O-acetyltransferase: HW35_10610.
  Hydrogen sulfide + O-Acetyl-L-serine <=> Acetate + L-Cysteine. O-Acetyl-L-serine + Hydrogen sulfide <=> L-Cysteine + Acetate (R00897, EC 2.5.1.47). Catalysed by cysteine synthase: HW35_06015, HW35_10385.
  L-Serine <=> 5,10-Methylenetetrahydromethanopterin. L-Serine + 5,6,7,8-Tetrahydromethanopterin <=> 5,10-Methylenetetrahydromethanopterin + Glycine + H2O (R09099, EC 2.1.2.1). Catalysed by glycine hydroxymethyltransferase: HW35_09145.
  2-Phospho-D-glycerate <=> 3-Phospho-D-glycerate (R01518, EC 5.4.2.11, 5.4.2.12). Catalysed by 2,3-bisphosphoglycerate-dependent phosphoglycerate mutase: HW35_04110; 2,3-bisphosphoglycerate-independent phosphoglycerate mutase: HW35_07400.
  alpha-D-Glucose 6-phosphate <=> beta-D-Fructose 6-phosphate (R02740, EC 5.3.1.9). Catalysed by glucose-6-phosphate isomerase: HW35_06795.
  D-Gluconic acid <=> 6-Phospho-D-gluconate. ATP + D-Gluconic acid <=> ADP + 6-Phospho-D-gluconate (R01737, EC 2.7.1.12). Catalysed by gluconokinase: HW35_09635.
  L-Aspartate 4-semialdehyde <=> (2S,4S)-4-Hydroxy-2,3,4,5-tetrahydrodipicolinate. L-Aspartate 4-semialdehyde + Pyruvate <=> (2S,4S)-4-Hydroxy-2,3,4,5-tetrahydrodipicolinate + H2O (R10147, EC 4.3.3.7). Catalysed by 4-hydroxy-tetrahydrodipicolinate synthase: HW35_01920, HW35_16900.
  5-Hydroxyectoine <=> (2S,3S)-2-Acetamido-3-hydroxy-4-aminobutyrate. 5-Hydroxyectoine + H2O <=> (2S,3S)-2-Acetamido-3-hydroxy-4-aminobutyrate (R13638, EC 3.5.4.44). Catalysed by ectoine hydrolase: HW35_17680, HW35_17715.
  3-Hydroxypimeloyl-CoA <=> 3-Oxopimeloyl-CoA. 3-Hydroxypimeloyl-CoA + NAD+ <=> 3-Oxopimeloyl-CoA + NADH + H+ (R05305, EC 1.1.1.35). Catalysed by 3-hydroxyacyl-CoA dehydrogenase: HW35_07160.
  3-Oxopimeloyl-CoA <=> Glutaryl-CoA. 3-Oxopimeloyl-CoA + CoA <=> Glutaryl-CoA + Acetyl-CoA (R05586, EC 2.3.1.16). Catalysed by acetyl-CoA acyltransferase: HW35_07155, HW35_13360.
  Ammonia <=> L-Glutamine. ATP + L-Glutamate + Ammonia <=> ADP + Orthophosphate + L-Glutamine (R00253, EC 6.3.1.2). Catalysed by glutamine synthetase: HW35_17175.
  3'-Phosphoadenylyl sulfate <=> Adenylyl sulfate. 3'-Phosphoadenylyl sulfate + H2O <=> Adenylyl sulfate + Orthophosphate (R00508, EC 3.1.3.7). Catalysed by bifunctional oligoribonuclease and PAP phosphatase NrnA: HW35_05730.
  O-Succinyl-L-homoserine + Hydrogen sulfide <=> L-Homocysteine + Succinate (R01288, EC 2.5.1.48). Catalysed by cystathionine gamma-synthase: HW35_06655, HW35_17695.
  Thiosulfate <=> Sulfite. Thiosulfate + Cyanide ion <=> Sulfite + Thiocyanate (R01931, EC 2.8.1.1). Catalysed by thiosulfate/3-mercaptopyruvate sulfurtransferase: HW35_03000.
  D-Glucose 1-phosphate <=> UDP-glucose. UTP + D-Glucose 1-phosphate <=> Diphosphate + UDP-glucose (R00289, EC 2.7.7.9). Catalysed by UTP--glucose-1-phosphate uridylyltransferase: HW35_07965, HW35_08825.
  UDP-glucose <=> UDP-glucuronate. UDP-glucose + H2O + 2 NAD+ <=> UDP-glucuronate + 2 NADH + 2 H+ (R00286, EC 1.1.1.22). Catalysed by UDPglucose 6-dehydrogenase: HW35_08065, HW35_08780.
  D-Fructose 1-phosphate <=> Glycerone phosphate. D-Fructose 1-phosphate <=> Glycerone phosphate + D-Glyceraldehyde (R02568, EC 4.1.2.13). Catalysed by fructose-bisphosphate aldolase, class II: HW35_09230, HW35_12560.
  alpha-D-Glucose <=> beta-D-Glucose (R01602, EC 5.1.3.3). Catalysed by aldose 1-epimerase: HW35_11610, HW35_12075.
  beta-D-Glucose <=> beta-D-Glucose 6-phosphate. ATP + beta-D-Glucose <=> ADP + beta-D-Glucose 6-phosphate (R01600, EC 2.7.1.2). Catalysed by glucokinase: HW35_04240.
  alpha-D-Glucose <=> alpha-D-Glucose 6-phosphate. ATP + alpha-D-Glucose <=> ADP + alpha-D-Glucose 6-phosphate (R01786, EC 2.7.1.2). Catalysed by glucokinase: HW35_04240.
  D-Glucose 1-phosphate <=> alpha-D-Glucose 6-phosphate (R00959, EC 5.4.2.2). Catalysed by phosphoglucomutase: HW35_14695.
  Butanal <=> Butanoyl-CoA. Butanal + CoA + NAD+ <=> Butanoyl-CoA + NADH + H+ (R01172, EC 1.2.1.10). Catalysed by acetaldehyde dehydrogenase: HW35_13085.
  Butanoyl-CoA <=> Crotonoyl-CoA. Butanoyl-CoA + FAD <=> FADH2 + Crotonoyl-CoA (R01175, EC 1.3.8.1). Catalysed by butyryl-CoA dehydrogenase: HW35_09270.
  myo-Inositol <=> 2,4,6/3,5-Pentahydroxycyclohexanone. myo-Inositol + NAD+ <=> 2,4,6/3,5-Pentahydroxycyclohexanone + NADH + H+ (R01183, EC 1.1.1.18). Catalysed by myo-inositol 2-dehydrogenase / D-chiro-inositol 1-dehydrogenase: HW35_12535.
  2,4,6/3,5-Pentahydroxycyclohexanone <=> 3D-3,5/4-Trihydroxycyclohexane-1,2-dione. 2,4,6/3,5-Pentahydroxycyclohexanone <=> 3D-3,5/4-Trihydroxycyclohexane-1,2-dione + H2O (R02782, EC 4.2.1.44). Catalysed by inosose dehydratase: HW35_12555.
  3D-3,5/4-Trihydroxycyclohexane-1,2-dione <=> 5-Deoxy-D-glucuronate. 3D-3,5/4-Trihydroxycyclohexane-1,2-dione + H2O <=> 5-Deoxy-D-glucuronate (R08603, EC 3.7.1.22). Catalysed by 3D-(3,5/4)-trihydroxycyclohexane-1,2-dione acylhydrolase (decyclizing): HW35_12550.
  5-Deoxy-D-glucuronate <=> 2-Deoxy-5-keto-D-gluconic acid (R08503, EC 5.3.1.30). Catalysed by 5-deoxy-glucuronate isomerase: HW35_12565.
  2-Deoxy-5-keto-D-gluconic acid <=> 2-Deoxy-5-keto-D-gluconic acid 6-phosphate. 2-Deoxy-5-keto-D-gluconic acid + ATP <=> 2-Deoxy-5-keto-D-gluconic acid 6-phosphate + ADP (R05661, EC 2.7.1.92). Catalysed by 5-dehydro-2-deoxygluconokinase: HW35_12540.
  L-Homoserine <=> O-Phospho-L-homoserine. ATP + L-Homoserine <=> ADP + O-Phospho-L-homoserine (R01771, EC 2.7.1.39). Catalysed by homoserine kinase: HW35_06590.
  O-Phospho-L-homoserine <=> L-Threonine. O-Phospho-L-homoserine + H2O <=> L-Threonine + Orthophosphate (R01466, EC 4.2.3.1). Catalysed by threonine synthase: HW35_06595, HW35_08115.
  L-Homoserine <=> L-Aspartate 4-semialdehyde. L-Homoserine + NAD+ <=> L-Aspartate 4-semialdehyde + NADH + H+ (R01773, EC 1.1.1.3). Catalysed by homoserine dehydrogenase: HW35_06600, HW35_17705.
  L-Homoserine <=> L-Aspartate 4-semialdehyde. L-Homoserine + NADP+ <=> L-Aspartate 4-semialdehyde + NADPH + H+ (R01775, EC 1.1.1.3). Catalysed by homoserine dehydrogenase: HW35_06600, HW35_17705.
  L-Homoserine <=> O-Succinyl-L-homoserine. Succinyl-CoA + L-Homoserine <=> CoA + O-Succinyl-L-homoserine (R01777, EC 2.3.1.46). Catalysed by homoserine O-succinyltransferase/O-acetyltransferase: HW35_02930.
  (S)-Lactate <=> Pyruvate. (S)-Lactate + NAD+ <=> Pyruvate + NADH + H+ (R00703, EC 1.1.1.27). Catalysed by L-lactate dehydrogenase: ldh (HW35_13880).
  4-Hydroxyphenylacetate <=> 3,4-Dihydroxyphenylacetate. 4-Hydroxyphenylacetate + Oxygen + NADH + H+ <=> 3,4-Dihydroxyphenylacetate + NAD+ + H2O (R02698, EC 1.14.14.9). Catalysed by anthranilate 3-monooxygenase (FAD) / 4-hydroxyphenylacetate 3-monooxygenase: HW35_13010; FAD reductase [NAD(P)H]: HW35_13015.
  N-Succinyl-LL-2,6-diaminoheptanedioate <=> LL-2,6-Diaminoheptanedioate. N-Succinyl-LL-2,6-diaminoheptanedioate + H2O <=> Succinate + LL-2,6-Diaminoheptanedioate (R02734, EC 3.5.1.18). Catalysed by succinyl-diaminopimelate desuccinylase: HW35_06045.
  meso-2,6-Diaminoheptanedioate <=> L-Lysine. meso-2,6-Diaminoheptanedioate <=> L-Lysine + CO2 (R00451, EC 4.1.1.20). Catalysed by diaminopimelate decarboxylase: HW35_03645.
  L-Fuculose 1-phosphate <=> (S)-Lactaldehyde + Glycerone phosphate. L-Fuculose 1-phosphate <=> Glycerone phosphate + (S)-Lactaldehyde (R02262, EC 4.1.2.17). Catalysed by L-fuculose-phosphate aldolase: HW35_00975.
  D-Fructose <=> D-Fructose 1-phosphate. Protein N(pi)-phospho-L-histidine + D-Fructose <=> Protein histidine + D-Fructose 1-phosphate (R03232, EC 2.7.1.202). Catalysed by fructose PTS system EIIBC or EIIC component: HW35_02580.
  D-Allose 6-phosphate <=> D-Allulose 6-phosphate (R09030, EC 5.3.1.6). Catalysed by ribose 5-phosphate isomerase B: HW35_09155.
  3-Hydroxy-3-(4-methylpent-3-en-1-yl)glutaryl-CoA <=> 7-Methyl-3-oxo-6-octenoyl-CoA. 3-Hydroxy-3-(4-methylpent-3-en-1-yl)glutaryl-CoA <=> 7-Methyl-3-oxo-6-octenoyl-CoA + Acetate (R08090, EC 4.1.3.4). Catalysed by hydroxymethylglutaryl-CoA lyase: HW35_03765.
  7-Methyl-3-oxo-6-octenoyl-CoA <=> 5-Methylhex-4-enoyl-CoA + Acetyl-CoA. 7-Methyl-3-oxo-6-octenoyl-CoA + CoA <=> 5-Methylhex-4-enoyl-CoA + Acetyl-CoA (R08091, EC 2.3.1.16). Catalysed by acetyl-CoA acyltransferase: HW35_07155, HW35_13360.
  5-Methyl-3-oxo-4-hexenoyl-CoA <=> 3-Methylcrotonyl-CoA. 5-Methyl-3-oxo-4-hexenoyl-CoA + CoA <=> 3-Methylcrotonyl-CoA + Acetyl-CoA (R08095, EC 2.3.1.16). Catalysed by acetyl-CoA acyltransferase: HW35_07155, HW35_13360.
  O-Phospho-L-serine <=> 3-Phosphonooxypyruvate. O-Phospho-L-serine + 2-Oxoglutarate <=> 3-Phosphonooxypyruvate + L-Glutamate (R04173, EC 2.6.1.52). Catalysed by phosphoserine aminotransferase: HW35_00565.
  2,3,4,5-Tetrahydrodipicolinate <=> (2S,4S)-4-Hydroxy-2,3,4,5-tetrahydrodipicolinate. 2,3,4,5-Tetrahydrodipicolinate + NAD+ + H2O <=> (2S,4S)-4-Hydroxy-2,3,4,5-tetrahydrodipicolinate + NADH + H+ (R04198, EC 1.17.1.8). Catalysed by 4-hydroxy-tetrahydrodipicolinate reductase: HW35_03250.
  2,3,4,5-Tetrahydrodipicolinate <=> (2S,4S)-4-Hydroxy-2,3,4,5-tetrahydrodipicolinate. 2,3,4,5-Tetrahydrodipicolinate + NADP+ + H2O <=> (2S,4S)-4-Hydroxy-2,3,4,5-tetrahydrodipicolinate + NADPH + H+ (R04199, EC 1.17.1.8). Catalysed by 4-hydroxy-tetrahydrodipicolinate reductase: HW35_03250.
  N-Succinyl-LL-2,6-diaminoheptanedioate <=> N-Succinyl-2-L-amino-6-oxoheptanedioate. N-Succinyl-LL-2,6-diaminoheptanedioate + 2-Oxoglutarate <=> N-Succinyl-2-L-amino-6-oxoheptanedioate + L-Glutamate (R04475, EC 2.6.1.17). Catalysed by acetylornithine/N-succinyldiaminopimelate aminotransferase: HW35_14140.
  Benzoylacetyl-CoA <=> Benzoyl-CoA. Benzoylacetyl-CoA + CoA <=> Benzoyl-CoA + Acetyl-CoA (R05506, EC 2.3.1.16). Catalysed by acetyl-CoA acyltransferase: HW35_07155, HW35_13360.
  3-Hydroxy-5-oxohexanoate <=> 3-Hydroxy-5-oxohexanoyl-CoA. 3-Hydroxy-5-oxohexanoate + Acetyl-CoA <=> 3-Hydroxy-5-oxohexanoyl-CoA + Acetate (R07832, EC 2.8.3.8). Catalysed by acetate CoA/acetoacetate CoA-transferase alpha subunit: HW35_02740; acetate CoA/acetoacetate CoA-transferase beta subunit: HW35_02735.
  2,4-Diamino-6-nitrotoluene <=> 2,4-Diamino-6-hydroxylaminotoluene (R08034, EC 1.2.7.1). Catalysed by pyruvate ferredoxin oxidoreductase alpha subunit: HW35_15665; pyruvate ferredoxin oxidoreductase gamma subunit: HW35_15660.
  1D-chiro-Inositol <=> 1-Keto-D-chiro-inositol. 1D-chiro-Inositol + NAD+ <=> 1-Keto-D-chiro-inositol + NADH + H+ (R09951, EC 1.1.1.369). Catalysed by myo-inositol 2-dehydrogenase / D-chiro-inositol 1-dehydrogenase: HW35_12535.
  scyllo-Inositol <=> 2,4,6/3,5-Pentahydroxycyclohexanone. scyllo-Inositol + NAD+ <=> 2,4,6/3,5-Pentahydroxycyclohexanone + NADH + H+ (R09953, EC 1.1.1.370). Catalysed by scyllo-inositol 2-dehydrogenase (NAD+): HW35_12510.
  scyllo-Inositol <=> 2,4,6/3,5-Pentahydroxycyclohexanone. scyllo-Inositol + NADP+ <=> 2,4,6/3,5-Pentahydroxycyclohexanone + NADPH + H+ (R09954, EC 1.1.1.-). Catalysed by scyllo-inositol 2-dehydrogenase (NADP+): HW35_12310.
  Methanesulfonic acid <=> Sulfite. Methanesulfonic acid + Reduced FMN + Oxygen <=> FMN + Sulfite + H2O + Formaldehyde (R10206, EC 1.14.14.34, 1.14.14.5). Catalysed by FMN reductase: HW35_01360; alkanesulfonate monooxygenase: HW35_01350.
  3,24-Dioxocholest-4-en-26-oyl-CoA <=> 3-Oxochol-4-en-24-oyl-CoA. 3,24-Dioxocholest-4-en-26-oyl-CoA + CoA <=> 3-Oxochol-4-en-24-oyl-CoA + Propanoyl-CoA (R13467, EC 2.3.1.16). Catalysed by acetyl-CoA acyltransferase: HW35_07155, HW35_13360.
  3,22-Dioxochol-4-en-24-oyl-CoA <=> 3-Oxopregnene-20-carboxyl-CoA. 3,22-Dioxochol-4-en-24-oyl-CoA + CoA <=> 3-Oxopregnene-20-carboxyl-CoA + Acetyl-CoA (R13471, EC 2.3.1.16). Catalysed by acetyl-CoA acyltransferase: HW35_07155, HW35_13360.
  3-[(3aS,4S,5R,7aS)-5-Hydroxy-7a-methyl-1-oxooctahydro-1H-inden-4-yl]-3-oxopropanoyl-CoA <=> (3aS,4S,5R,7aS)-5-Hydroxy-7a-methyl-1-oxooctahydro-1H-indene-4-carboxyl-CoA + Acetyl-CoA. 3-[(3aS,4S,5R,7aS)-5-Hydroxy-7a-methyl-1-oxooctahydro-1H-inden-4-yl]-3-oxopropanoyl-CoA + CoA <=> (3aS,4S,5R,7aS)-5-Hydroxy-7a-methyl-1-oxooctahydro-1H-indene-4-carboxyl-CoA + Acetyl-CoA (R13479, EC 2.3.1.16). Catalysed by acetyl-CoA acyltransferase: HW35_07155, HW35_13360.
  9-Carboxy-6-methyl-3,7-dioxononanoyl-CoA <=> 7-Carboxy-4-methyl-5-oxoheptanoyl-CoA. 9-Carboxy-6-methyl-3,7-dioxononanoyl-CoA + CoA <=> 7-Carboxy-4-methyl-5-oxoheptanoyl-CoA + Acetyl-CoA (R13483, EC 2.3.1.16). Catalysed by acetyl-CoA acyltransferase: HW35_07155, HW35_13360.

## Modules complete in this genome
  Formaldehyde assimilation, ribulose monophosphate pathway (M00345)
  Pentose phosphate pathway (Pentose phosphate cycle) (M00004)
  Pentose phosphate pathway, oxidative phase, glucose-6P => ribulose-5P (M00006)
  Pentose phosphate pathway, non-oxidative phase, fructose-6P => ribose-5P (M00007)
  Assimilatory sulfate reduction, sulfate => H2S (M00176)
  Assimilatory nitrate reduction, nitrate => ammonia (M00531)
  Phosphate acetyltransferase-acetate kinase pathway, acetyl-CoA => acetate (M00579)

## Related pathways
  Glycolysis / Gluconeogenesis; Citrate cycle (TCA cycle); Pentose phosphate pathway; Fructose and mannose metabolism; Ascorbate and aldarate metabolism; Purine metabolism; Glycine, serine and threonine metabolism; Lysine biosynthesis; Lysine degradation; Tyrosine metabolism; Phenylalanine metabolism; Benzoate degradation; Inositol phosphate metabolism; Pyruvate metabolism; Dioxin degradation; Xylene degradation; Glyoxylate and dicarboxylate metabolism; Methane metabolism; Carbon fixation by Calvin cycle; Other carbon fixation pathways; Vitamin B6 metabolism; Nicotinate and nicotinamide metabolism; Pinene, camphor and geraniol degradation; Nitrogen metabolism; Sulfur metabolism
